Amino Acid Metabolism in an organism or community that the file does not name
Subsystem of SRR9206123.asm1 (Gibbons-Lab/2021_microbiome_course_data), a genome-scale metabolic model of an organism or community that the file does not name. It holds 30 reactions and 20 genes.
The model file names no subsystems; reactions are grouped by the subsystem or pathway that their identifiers have in BiGG, VMH, KEGG or MetaCyc, so a group may be only a fragment of its pathway.

- (S)-2-Acetolactate => 2-Oxo-3-hydroxyisovalerate in the cytosol. 2-Acetolactate methylmutase, encoded by k141_28_35.
- (R)-2,3-Dihydroxy-3-methylbutanoate + NADP+ <=> 2-Oxo-3-hydroxyisovalerate + H+ + NADPH in the cytosol. (R)-2,3-Dihydroxy-3-methylbutanoate:NADP+ oxidoreductase, encoded by k141_28_35.
- 2 methylbutyraldehyde + H2O + NAD+ <=> 2 methyl butanoic acid + 2 H+ + NADH in the cytosol. 2 methylbutanal dehydrogenase acid forming, no gene assigned.
- (S)-2-Acetolactate + Thiamine diphosphate <=> Hydroxy ethyl Thiamin diphosphate + Pyruvate in the cytosol. Acetolactate synthase (EC 2.2.1.6), encoded by k141_28_33.
- O-Acetyl-L-serine + Reduced thioredoxin + Thiosulfate => Acetate + L-Cysteine + Sulfite + Oxidized thioredoxin + H+ in the cytosol. O3-Acetyl-L-serine acetate-lyase (adding hydrogen sulfide), encoded by k141_2_123.
- L-Alanine + H2O + NAD+ => H+ + NADH + Ammonium + Pyruvate in the cytosol. L-alanine dehydrogenase (EC 1.4.1.1), encoded by k141_53_24.
- 4-Phospho-L-aspartate + NADPH + H+ <=> L-Aspartate 4-semialdehyde + NADP+ + Phosphate in the cytosol. Aspartate-semialdehyde dehydrogenase, encoded by k141_46_421.
- L-Aspartate 4-semialdehyde + H+ + NADPH + Putrescine => Carboxyspermidine + H2O + NADP+ in the cytosol. Carboxyspermidine dehydrogenase (EC 1.5.1.43), encoded by k141_47_8.
- Carboxyspermidine + H+ => CO2 + Spermidine in the cytosol. Carboxynorspermidine decarboxylase (EC 4.1.1.96), encoded by k141_47_10.
- 2 ATP + L-Glutamine + H2O + Bicarbonate => 2 ADP + Carbamoyl phosphate + L-Glutamate + 2 H+ + Phosphate in the cytosol. Carbamoyl-phosphate synthase (glutamine-hydrolysing), encoded by k141_2_43 and k141_2_44.
- 5-O-(1-Carboxyvinyl)-3-phosphoshikimate => Chorismate + Phosphate in the cytosol. Chorismate synthase, encoded by k141_13_17.
- Acetyl-CoA + 2-Oxoglutarate + H2O + 2 H+ => CoA + 2 Hydroxybutane 1 2 4 tricarboxylate C7H7O7 in the cytosol. Homocitrate synthase, encoded by k141_28_25.
- ATP + L-Homoserine => ADP + O-Phospho-L-homoserine + H+ in the cytosol. Homoserine kinase, encoded by k141_28_31.
- 3-Carboxy-2-hydroxy-4-methylpentanoate + NAD+ => (2S)-2-isopropyl-3-oxosuccinate + H+ + NADH in the cytosol. 3-isopropylmalate dehydrogenase, encoded by k141_28_29.
- (2S)-2-isopropyl-3-oxosuccinate + H+ => 4-Methyl-2-oxopentanoate + CO2 in the cytosol. (2S)-2-isopropyl-3-oxosuccinate decarboxylation (spontaneous), no gene assigned.
- L-Arogenate + Oxaloacetate <=> L-Aspartate + Prephenate + H+ in the cytosol. L-Aspartate 2-oxoglutarate aminotransferase, encoded by k141_42_30.
- L-Aspartate + ATP + L-Citrulline => AMP + N(omega)-(L-Arginino)succinate + Diphosphate + H+ in the cytosol. Argininosuccinate synthase, reversible, encoded by k141_45_349.
- L-Histidinol + NAD+ => H+ + L-Histidinal + NADH in the cytosol. L-Histidinol NAD oxidoreductase, encoded by k141_42_29.
- H2O + L-Histidinal + NAD+ => 2 H+ + L-Histidine + NADH in the cytosol. L-Histidinal NAD oxidoreductase, encoded by k141_42_29.
- Ornithine => Ammonium + L-Proline in the cytosol. Ornithine cyclodeaminase, encoded by k141_45_340.
- H2O + 1-(5-Phosphoribosyl)-ATP => Diphosphate + 1-(5-Phosphoribosyl)-AMP + H+ in the cytosol. Phosphoribosyl-ATP pyrophosphatase, encoded by k141_42_35.
- 2-Methylbutanoyl-CoA + Phosphate => 2 methylbutanoyl p + CoA in the cytosol. 2 oxobutanoyl coa phosphotransacetylation, no gene assigned.
- 2 methylbutanoyl p + ADP => 2 methyl butanoic acid + ATP in the cytosol. 2 methylbutanoyl p acyl kinase, encoded by k141_13_61.
- Isovaleryl-CoA + Phosphate => CoA + Isovaleryl phosphate in the cytosol. Isovaleryl coa phosphotransacetylation, no gene assigned.
- ADP + Isovaleryl phosphate => 3 methylbutanoic acid + ATP in the cytosol. Isovaleryl p acyl kinase, encoded by k141_13_61.
- Isobutyryl-CoA + Phosphate => CoA + Isobutyryl phosphate in the cytosol. Isobutyryl phosphotransacetylase, no gene assigned.
- ADP + Isobutyryl phosphate => 2 methylpropanoic acid + ATP in the cytosol. Isobutyryl p acyl kinase, encoded by k141_13_61.
- 2 methylpropanoic acid [cytosol] + H+ [cytosol] <=> 2 methylpropanoic acid [extracellular space] + H+ [extracellular space]. 2 methylpropanoic acid transport H symport, no gene assigned.
- H2O + L-Threonine O-3-phosphate <=> Phosphate + L-Threonine in the cytosol. Phospho-threonine phosphatase, no gene assigned.
- ATP + Shikimate => ADP + Shikimate 5-phosphate + H+ in the cytosol. Shikimate kinase, encoded by k141_42_174.

Genes: k141_28_35, k141_13_61, k141_28_33, k141_2_123, k141_53_24, k141_45_349, k141_46_421, k141_2_43, k141_2_44, k141_13_17, k141_47_10, k141_47_8, k141_28_25, k141_28_31, k141_28_29, k141_42_30, k141_42_29, k141_45_340, k141_42_35, k141_42_174